Organism: Homo sapiens
Category: Metabolic

## Summary
A triglyceride (TG, triacylglycerol, TAG, or triacylglyceride) is an ester derived from glycerol and three fatty acids. Triglycerides are the main constituents of body fat in humans and other animals, as well as vegetable fat. They are also present in the blood to enable the bidirectional transference of adipose fat and blood glucose from the liver, and are a major component of human skin oils. (Wikipedia) De novo biosynthesis of triglycerides is also known as the phosphatidic acid pathway, and it is mainly associated with the liver and adipose tissue. All membrane-localized enzymes are coloured dark green in the image. First, dihydroxyacetone phosphate (or glycerone phosphate) from glycolysis is used by the cytosolic enzyme glycerol-3-phosphate dehydrogenase [NAD(+)] to synthesize sn-glycerol 3-phosphate. Second, the mitochondrial outer membrane enzyme glycerol-3-phosphate acyltransferase esterifies an acyl-group to the sn-1 position of sn-glycerol 3-phosphate to form 1-acyl-sn-glycerol 3-phosphate (lysophosphatidic acid or LPA). The next three steps are localized to the endoplasmic reticulum membrane. The enzyme 1-acyl-sn-glycerol-3-phosphate acyltransferase converts LPA into phosphatidic acid (1,2-diacyl-sn-glycerol 3-phosphate) by esterifying an acyl-group to the sn-2 position of the glycerol backbone. Next, magnesium-dependent phosphatidate phosphatase catalyzes the conversion of phosphatidic acid into diacylglycerol. Last, the enzyme diacylglycerol O-acyltransferase synthesizes triacylglycerol from diacylglycerol and a fatty acyl-CoA.

## Proteins
Glycerol-3-phosphate acyltransferase 1, mitochondrial (GPAM, Q9HCL2); Glycerol-3-phosphate dehydrogenase [NAD(+)], cytoplasmic (GPD1, P21695); 1-acyl-sn-glycerol-3-phosphate acyltransferase alpha (AGPAT1, Q99943); Diacylglycerol O-acyltransferase 1 (DGAT1, O75907); Phosphatidate phosphatase LPIN1 (LPIN1, Q14693)

## Metabolites
Coenzyme A; DG(22:5(4Z,7Z,10Z,13Z,16Z)/22:6(4Z,7Z,10Z,13Z,16Z,19Z)/0:0); Dihydroxyacetone phosphate; Docosahexaenoyl-CoA; Glycerol 3-phosphate; Hydrogen Ion; LPA(22:5(4Z,7Z,10Z,13Z,16Z)/0:0); NAD; NADH; Osbondoyl-CoA; PA(22:5(4Z,7Z,10Z,13Z,16Z)/22:6(4Z,7Z,10Z,13Z,16Z,19Z)); Phosphate; TG(22:5(4Z,7Z,10Z,13Z,16Z)/22:6(4Z,7Z,10Z,13Z,16Z,19Z)/22:6(4Z,7Z,10Z,13Z,16Z,19Z)); Water

## Reactions
1. NADH + Dihydroxyacetone phosphate + Hydrogen Ion => NAD + Glycerol 3-phosphate; catalysed by Glycerol-3-phosphate dehydrogenase [NAD(+)], cytoplasmic (GPD1)
2. Osbondoyl-CoA + Glycerol 3-phosphate => Coenzyme A + LPA(22:5(4Z,7Z,10Z,13Z,16Z)/0:0); catalysed by Glycerol-3-phosphate acyltransferase 1, mitochondrial (GPAM)
3. Docosahexaenoyl-CoA + LPA(22:5(4Z,7Z,10Z,13Z,16Z)/0:0) => Coenzyme A + PA(22:5(4Z,7Z,10Z,13Z,16Z)/22:6(4Z,7Z,10Z,13Z,16Z,19Z)); catalysed by 1-acyl-sn-glycerol-3-phosphate acyltransferase alpha (AGPAT1)
4. Water + PA(22:5(4Z,7Z,10Z,13Z,16Z)/22:6(4Z,7Z,10Z,13Z,16Z,19Z)) => DG(22:5(4Z,7Z,10Z,13Z,16Z)/22:6(4Z,7Z,10Z,13Z,16Z,19Z)/0:0) + Phosphate; catalysed by Phosphatidate phosphatase LPIN1 (LPIN1)
5. Docosahexaenoyl-CoA + DG(22:5(4Z,7Z,10Z,13Z,16Z)/22:6(4Z,7Z,10Z,13Z,16Z,19Z)/0:0) => Coenzyme A + TG(22:5(4Z,7Z,10Z,13Z,16Z)/22:6(4Z,7Z,10Z,13Z,16Z,19Z)/22:6(4Z,7Z,10Z,13Z,16Z,19Z)); catalysed by Diacylglycerol O-acyltransferase 1 (DGAT1)

## Linked pathways
Glycolysis via Dihydroxyacetone phosphate

## References
PMID 18238778, PMID 21873652, PMID 16214399, PMID 8944226, PMID 24549054, PMID 7772607, PMID 14702039, PMID 17974005

Pathway: De Novo Triacylglycerol Biosynthesis TG(22:5(4Z,7Z,10Z,13Z,16Z)/22:6(4Z,7Z,10Z,13Z,16Z,19Z)/22:6(4Z,7Z,10Z,13Z,16Z,19Z)) (SMP0025625, PW026500)